Reactions with no subsystem in Vibrio cholerae O395 (part 1 of 2)
Subsystem of Vibrio cholerae O395 (ModelSEED/ProjectNotebooks), a genome-scale metabolic model of Vibrio cholerae O395. It holds 356 reactions and 211 genes.

- Cystathionine + H2O -> Homocysteine + NH3 + Pyruvate in the cytosol. Cystathionine L-homocysteine-lyase (deaminating) (EC 4.4.1.8), encoded by peg_1970.
- D-Alanine + FAD + H2O <-> FADH2 + NH3 + Pyruvate in the cytosol. D-Amino acid dehydrogenase (EC 1.4.99.1), encoded by peg_1137.
- TPP + ALCTT <-> Pyruvate + 2-Hydroxyethyl-ThPP in the cytosol. 2-Acetolactate pyruvate-lyase (carboxylating) (EC 2.2.1.6), encoded by peg_2658 or peg_1898 or peg_2657 or peg_3020 or peg_3019.
- L-Lactate + Ubiquinone-8 <-> Ubiquinol-8 + Pyruvate in the cytosol. L-Lactate dehydrogenase (ubiquinone) (EC 1.1.2.3), encoded by peg_225.
- H+ + CO2 + Reducedferredoxin + Acetyl-CoA <-> Oxidizedferredoxin + CoA + Pyruvate in the cytosol. rxn05938 (EC 1.2.7.1), encoded by peg_405.
- 2-Oxobutyrate + 2-Hydroxyethyl-ThPP <-> TPP + 2-Aceto-2-hydroxybutanoate in the cytosol. (S)-2-Aceto-2-hydroxybutanoate pyruvate-lyase (carboxylating) (EC 2.2.1.6), encoded by peg_2658 or peg_2657 or peg_3020 or peg_3019.
- 6.80272e-05 Cl- + 3.32535e-06 Menaquinone 8 + 1.60875e-05 Spermidine + 3.77929e-05 Cu2+ + 1.49844e-05 core oligosaccharide lipid A + 0.05 mRNA + 4.03551e-05 Co2+ + 5.0551e-06 10-Formyltetrahydrofolate + 6.10501e-05 K+ + 3.21316e-06 NADP + 1.50789e-06 Calomide + 40 H2O + 4.57875e-06 GTP + 1.35281e-05 PPi + 8.89047e-06 Isoheptadecanoylcardiolipin (B. subtilis) + 3.39167e-06 2-Demethylmenaquinone 8 + 5.9673e-06 S-Adenosyl-L-methionine + 2.48016e-05 Sulfate + 1.67336e-05 phosphatidylethanolamine dioctadecanoyl + 4.329e-05 Mn2+ + 5.20996e-06 5-Methyltetrahydrofolate + 9.92063e-05 Mg + 8.54993e-06 Stearoylcardiolipin (B. subtilis) + 3.04081e-06 FAD + 6.88137e-06 AMP + 7.39426e-06 CMP + 3.5966e-06 NAD + 40 ATP + 4.2517e-05 Fe2+ + 5.39898e-06 GDP + 4.96032e-06 CTP + 5.62873e-06 TPP + 5.95238e-05 Ca2+ + 4.2517e-05 fe3 + 0.5 Protein + 0.025 DNA + 6.33232e-06 Riboflavin + 9.67867e-06 Pyridoxal phosphate + 6.57722e-06 GMP + 3.663e-05 Zn2+ + 5.93754e-06 CDP + 1.73853e-05 Diisoheptadecanoylphosphatidylethanolamine + 5.37461e-06 Tetrahydrofolate + 6.66933e-06 ACP + 6.76407e-05 Bactoprenyl diphosphate + 3.27955e-06 Ubiquinone-8 + 8.89047e-06 Anteisoheptadecanoylcardiolipin (B. subtilis) + 1.73853e-05 Dianteisoheptadecanoylphosphatidylethanolamine + 3.15338e-05 Peptidoglycan polymer (n subunits) + 3.11643e-06 CoA -> Biomass + 40 H+ + 3.15338e-05 Peptidoglycan polymer (n-1 subunits) + 6.66933e-06 apo-ACP + 1.50789e-06 Dimethylbenzimidazole + 1.50789e-06 Cobinamide + 40 ADP + 40 Phosphate in the cytosol. Biomass, encoded by BOF.
- Peptidoglycan polymer (n-1 subunits) + Undecaprenyl-diphospho-N-acetylmuramoyl--N-acetylglucosamine-L-ala-D-glu-meso-2-6-diaminopimeloyl-D-ala-D-ala <-> Bactoprenyl diphosphate + Peptidoglycan polymer (n subunits) in the cytosol. Peptidoglycan subunit synthesis, encoded by peg_2793 or peg_977.
- H2O + AIR <-> 2 H+ + Toxopyrimidine + Glycolaldehyde + 0.5 O2 + Phosphate in the cytosol. 4-amino-5-hydroxymethyl-2-methylpyrimidine synthetase, encoded by peg_2994.
- Salicin-6P + H2O <-> Saligenin + D-glucose-6-phosphate in the cytosol. Salicin 6-phosphate glucohydrolase, encoded by peg_1642.
- D-glucose-6-phosphate <-> D-fructose-6-phosphate in the cytosol. D-Glucose-6-phosphate ketol-isomerase (EC 5.3.1.9), encoded by peg_3247.
- D-mannose-6-phosphate <-> D-fructose-6-phosphate in the cytosol. D-Mannose-6-phosphate ketol-isomerase (EC 5.3.1.8), encoded by peg_2089 or peg_3145.
- D-mannitol-1-phosphate + NAD <-> NADH + H+ + D-fructose-6-phosphate in the cytosol. D-Mannitol-1-phosphate:NAD+ 5-oxidoreductase (EC 1.1.1.17), encoded by peg_174.
- D-Fructose + ATP <-> D-fructose-6-phosphate + ADP in the cytosol. ATP:D-fructose 6-phosphotransferase (EC 2.7.1.1, 2.7.1.4), encoded by peg_520.
- Arbutin-6P + H2O <-> Quinol + D-glucose-6-phosphate in the cytosol. Arbutin 6-phosphate glucohydrolase (EC 3.2.1.86), encoded by peg_1642.
- cellobiose 6-phoshate + H2O <-> D-Glucose + D-glucose-6-phosphate in the cytosol. 6-Phospho-beta-D-glucosyl-(1,4)-D-gluxose glucohydrolase (EC 3.2.1.86), encoded by peg_1642.
- LACT + H2O <-> D-Glucose + Galactose in the cytosol. Lactose galactohydrolase (EC 3.2.1.108, 3.2.1.23), encoded by peg_2527.
- Citrate <-> Isocitrate in the cytosol. citrate hydro-lyase (EC 4.2.1.3), encoded by peg_979.
- 2 Diisohexadecanoylphosphatidylglycerol <-> Isohexadecanoylcardiolipin (B. subtilis) + Glycerol in the cytosol. isohexadecanoyl-cardiolipin synthase, encoded by peg_1969.
- Glycerophosphoglycerol + H2O <-> Glycerol + Glycerol-3-phosphate in the cytosol. Glycerophosphodiester phosphodiesterase (Glycerophosphoglycerol) (EC 3.1.4.46), encoded by peg_1869 or peg_2.
- CDP-1,2-dihexadec-9-enoylglycerol + Glycerol-3-phosphate <-> Phosphatidylglycerophosphate dihexadec-9-enoyl + CMP in the cytosol. Phosphatidylglycerol synthase (n-C16:1) (EC 2.7.8.5), encoded by peg_1584 or peg_2183.
- Glycerol-3-phosphate + CDP-1,2-dihexadecanoylglycerol <-> Phosphatidylglycerophosphate dihexadecanoyl + CMP in the cytosol. Phosphatidylglycerol synthase (n-C16:0) (EC 2.7.8.5), encoded by peg_1584 or peg_2183.
- CDP-1,2-dioctadec-11-enoylglycerol + Glycerol-3-phosphate <-> Phosphatidylglycerophosphate dioctadec-11-enoyl + CMP in the cytosol. Phosphatidylglycerol synthase (n-C18:1) (EC 2.7.8.5), encoded by peg_1584 or peg_2183.
- CDP-1,2-dioctadecanoylglycerol + Glycerol-3-phosphate <-> Phosphatidylglycerophosphate dioctadecanoyl + CMP in the cytosol. Phosphatidylglycerol synthase (n-C18:0) (EC 2.7.8.5), encoded by peg_1584 or peg_2183.
- H2O + 2-octadecanoyl-sn-glycerol 3-phosphate <-> H+ + ocdca_C18H35O2 + Glycerol-3-phosphate in the cytosol. Lysophospholipase L2 (2-acylglycerophosphotidate, n-C18:0), encoded by peg_2934.
- 1-octadecanoyl-sn-glycerol 3-phosphate + H2O <-> H+ + ocdca_C18H35O2 + Glycerol-3-phosphate in the cytosol. Lysophospholipase L1 (2-acylglycerophosphotidate, n-C18:0) (periplasm), encoded by peg_2934.
- CDP-1,2-ditetradecanoylglycerol + Glycerol-3-phosphate <-> Phosphatidylglycerophosphate ditetradecanoyl + CMP in the cytosol. Phosphatidylglycerol synthase (n-C14:0) (EC 2.7.8.5), encoded by peg_1584 or peg_2183.
- CDP-1,2-didodecanoylglycerol + Glycerol-3-phosphate <-> Phosphatidylglycerophosphate didodecanoyl + CMP in the cytosol. Phosphatidylglycerol synthase (n-C12:0) (EC 2.7.8.5), encoded by peg_1584 or peg_2183.
- CDP-1,2-ditetradec-7-enoylglycerol + Glycerol-3-phosphate <-> Phosphatidylglycerophosphate ditetradec-7-enoyl + CMP in the cytosol. Phosphatidylglycerol synthase (n-C14:1) (EC 2.7.8.5), encoded by peg_1584 or peg_2183.
- 1-tetradecanoyl-sn-glycerol 3-phosphate + H2O <-> Myristic acid + H+ + Glycerol-3-phosphate in the cytosol. Lysophospholipase L1 (2-acylglycerophosphotidate, n-C14:0) (periplasm) (EC 3.1.1.5), encoded by peg_2934.
- 1-dodecanoyl-sn-glycerol 3-phosphate + H2O <-> H+ + ddca + Glycerol-3-phosphate in the cytosol. Lysophospholipase L1 (2-acylglycerophosphotidate, n-C12:0) (periplasm) (EC 3.1.1.5), encoded by peg_2934.
- 1-hexadecanoyl-sn-glycerol 3-phosphate + H2O <-> H+ + Glycerol-3-phosphate + Palmitate in the cytosol. Lysophospholipase L1 (2-acylglycerophosphotidate, n-C16:0) (periplasm) (EC 3.1.1.5), encoded by peg_2934.
- Menaquinone 8 + Glycerol-3-phosphate -> Menaquinol 8 + Glycerone-phosphate in the cytosol. glycerol-3-phosphate dehydrogenase (menaquinone-8) (EC 1.1.99.5), encoded by peg_521 or peg_598 or peg_599 or peg_600.
- Menaquinol 8 + Fumarate <-> Menaquinone 8 + Succinate in the cytosol. fumarate reductase (EC 1.3.99.1), encoded by peg_2809 or peg_3330 or peg_3331 or peg_2812 or peg_2811 or peg_2810 or peg_2319 or peg_2318.
- H+ + Succinate + Cystathionine <-> L-Cysteine + O-Succinyl-L-homoserine in the cytosol. O-Succinyl-L-homoserine succinate-lyase (adding cysteine) (EC 2.5.1.48), encoded by peg_2832.
- 1-deoxy-D-xylulose5-phosphate + L-Tyrosine + L-Cysteine + ATP -> 4-Methyl-5--2-phosphoethyl-thiazole + 4-Hydroxy-benzylalcohol + H2O + AMP + CO2 + L-Alanine + PPi in the cytosol. thiazole phosphate synthesis, encoded by peg_2991 or peg_2990 or peg_3345 or peg_1102 or peg_2992 or peg_1216 or peg_1557 or peg_2507.
- 0.1546 L-Histidine + 0.5107 L-Isoleucine + 0.4928 L-Glutamine + 0.2145 L-Methionine + 0.1028 L-Tryptophan + 0.2801 L-Asparagine + 0.6555 L-Leucine + 0.4091 L-Serine + 0.2801 L-Aspartate + 0.3653 L-Arginine + 0.3526 L-Threonine + 0.4928 L-Glutamate + 0.3329 L-Phenylalanine + 0.5051 L-Alanine + 0.7723 Glycine + 0.3041 L-Proline + 0.6114 L-Lysine + 0.2097 L-Tyrosine + 0.1073 L-Cysteine + 0.5807 L-Valine <-> Protein in the cytosol. Protein synthesis (B. subtilis), encoded by peg_881 or peg_3027 or peg_3028 or peg_3105 or peg_1004 or peg_1400 or peg_1587 or peg_3241 or peg_1047 or peg_3242 or peg_1266 or peg_3243 or peg_2673 or peg_943 or peg_946 or peg_2829 or peg_1019 or peg_2305 or peg_2448 or peg_1335 or peg_2105 or peg_2782 or peg_3235 or peg_3236 or peg_1114 or peg_1653 or peg_2423 or peg_3296 or peg_1036 or peg_3297 or peg_2465 or peg_1496 or peg_3354 or peg_713 or peg_1050 or peg_2260 or peg_951 or peg_710 or peg_952 or peg_711 or peg_931 or peg_907 or peg_1588 or peg_3007 or peg_3106 or peg_3205 or peg_3206 or peg_3207.
- ala-L-glu-L + H2O <-> L-Glutamate + L-Alanine in the cytosol. aminopeptidase, encoded by peg_2671 or peg_2764 or peg_2466 or peg_1815 or peg_2481 or peg_1109.
- 2-Oxoglutarate + 4-Hydroxy-L-glutamate <-> 4-Hydroxy-2-oxoglutarate + L-Glutamate in the cytosol. 4-Hydroxy-L-glutamate:2-oxoglutarate aminotransferase (EC 2.6.1.23), encoded by peg_1650 or peg_390.
- H+ + L-3-Cyanoalanine + L-Glutamate -> H2O + CO2 + gamma-Glutamyl-3-aminopropiononitrile in the cytosol. (5-Glutamyl)-peptide:amino-acid 5-glutamyltransferase (EC 2.3.2.2), encoded by peg_426 or peg_3082.
- 10-Formyltetrahydrofolate + L-Glutamate + ATP -> 10-Formyl-THF-L-glutamate + H+ + ADP + Phosphate in the cytosol. 10-Formyltetrahydrofolate:L-glutamate ligase (ADP-forming) (EC 6.3.2.12, 6.3.2.17), encoded by peg_1305.
- H2O + gly-glu-L <-> Glycine + L-Glutamate in the cytosol. aminopeptidase, encoded by peg_2671 or peg_2764 or peg_2466 or peg_1815 or peg_2481 or peg_1109.
- L-alanylglycine + H2O <-> Glycine + L-Alanine in the cytosol. aminopeptidase (EC 3.4.13.18), encoded by peg_2671 or peg_2764 or peg_2466 or peg_1815 or peg_2481 or peg_1109.
- gly-asn-L + H2O <-> Glycine + L-Asparagine in the cytosol. aminopeptidase, encoded by peg_2671 or peg_2764 or peg_2466 or peg_1815 or peg_2481 or peg_1109.
- H2O + Gly-Gln <-> Glycine + L-Glutamine in the cytosol. aminopeptidase (EC 3.4.13.18), encoded by peg_2671 or peg_2764 or peg_2466 or peg_1815 or peg_2481 or peg_1109.
- H2O + Gly-Leu <-> Glycine + L-Leucine in the cytosol. Gly-Leu aminopeptidase (EC 3.4.11.2), encoded by peg_2671 or peg_2764 or peg_2466 or peg_1815 or peg_2481 or peg_1109.
- Gly-Phe + H2O <-> Glycine + L-Phenylalanine in the cytosol. Gly-Phe aminopeptidase (EC 3.4.11.2), encoded by peg_2671 or peg_2764 or peg_2466 or peg_1815 or peg_2481 or peg_1109.
- Gly-Tyr + H2O <-> Glycine + L-Tyrosine in the cytosol. Gly-Try aminopeptidase (EC 3.4.11.2), encoded by peg_2671 or peg_2764 or peg_2466 or peg_1815 or peg_2481 or peg_1109.
- Gly-Cys + H2O <-> Glycine + L-Cysteine in the cytosol. Gly-Cys aminopeptidase (EC 3.4.11.2), encoded by peg_2671 or peg_2764 or peg_2466 or peg_1815 or peg_2481 or peg_1109.
- gly-asp-L + H2O <-> Glycine + L-Aspartate in the cytosol. aminopeptidase (EC 3.4.13.18), encoded by peg_2671 or peg_2764 or peg_2466 or peg_1815 or peg_2481 or peg_1109.
- Gly-Met + H2O <-> Glycine + L-Methionine in the cytosol. aminopeptidase (EC 3.4.13.18), encoded by peg_2671 or peg_2764 or peg_2466 or peg_1815 or peg_2481 or peg_1109.
- Aminoacetaldehyde + H2O + NAD <-> Glycine + NADH + 2 H+ in the cytosol. aldehyde dehydrogenase (aminoacetaldehyde, NAD), encoded by peg_2081 or peg_1161 or peg_158.
- H+ + met-L-ala-L + H2O <-> L-Methionine + L-Alanine in the cytosol. aminopeptidase, encoded by peg_2671 or peg_2764 or peg_2466 or peg_1815 or peg_2481 or peg_1109.
- Ala-His + H2O <-> L-Histidine + L-Alanine in the cytosol. aminopeptidase (EC 3.4.13.18), encoded by peg_2671 or peg_2764 or peg_2466 or peg_1815 or peg_2481 or peg_1109.
- Ala-Leu + H2O <-> L-Leucine + L-Alanine in the cytosol. aminopeptidase (EC 3.4.13.18), encoded by peg_2671 or peg_2764 or peg_2466 or peg_1815 or peg_2481 or peg_1109.
- ala-L-Thr-L + H2O <-> L-Threonine + L-Alanine in the cytosol. aminopeptidase, encoded by peg_2671 or peg_2764 or peg_2466 or peg_1815 or peg_2481 or peg_1109.
- Ala-Gln + H2O <-> L-Glutamine + L-Alanine in the cytosol. aminopeptidase (EC 3.4.13.18), encoded by peg_2671 or peg_2764 or peg_2466 or peg_1815 or peg_2481 or peg_1109.
- H2O + ala-L-asp-L <-> L-Aspartate + L-Alanine in the cytosol. aminopeptidase (EC 3.4.13.18), encoded by peg_2671 or peg_2764 or peg_2466 or peg_1815 or peg_2481 or peg_1109.
- O-Acetyl-L-serine + H2S2O3 + trdrd <-> Acetate + trdox + L-Cysteine + Sulfite in the cytosol. cysteine synthase (Thiosulfate) (EC 2.5.1.47, 2.5.1.49), encoded by peg_1277.
- Citrate <-> Acetate + Oxaloacetate in the cytosol. Citrate oxaloacetate-lyase ((pro-3S)-CH2COO- -->acetate) (EC 4.1.3.6), encoded by peg_1147 and peg_1149 and peg_1148.
- Tetrahydrobiopterin + O2 + L-Phenylalanine -> 4a-Hydroxytetrahydrobiopterin + L-Tyrosine in the cytosol. L-phenylalanine,tetrahydrobiopterin:oxygen (EC 1.14.16.1), encoded by peg_355.
- 4a-Hydroxytetrahydrobiopterin <-> Dihydrobiopterin + H2O in the cytosol. 4a-hydroxytetrahydrobiopterin hydro-lyase (EC 4.2.1.96), encoded by peg_356.
- ProtoporphyrinogenIX + 3 Fumarate <-> Protoporphyrin + 3 Succinate in the cytosol. protoporphyrinogen oxidase (anaerobic) (EC 1.3.3.4), encoded by peg_3062.
- Fumarate + 2-Demethylmenaquinol 8 <-> 2-Demethylmenaquinone 8 + Succinate in the cytosol. fumarate reductase (EC 1.3.99.1), encoded by peg_2809 or peg_3330 or peg_3331 or peg_2812 or peg_2811 or peg_2810 or peg_2319 or peg_2318.
- 2-Demethylmenaquinone 8 + NADH + H+ -> 2-Demethylmenaquinol 8 + NAD in the cytosol. NADH dehydrogenase (demethylmenaquinone-8 & 0 protons) (EC 1.6.5.2, 1.6.5.3), encoded by peg_1891 or peg_2145.
- 2-Demethylmenaquinone 8 + S-Adenosyl-L-methionine -> Menaquinone 8 + H+ + S-Adenosyl-homocysteine in the cytosol. S-adenosylmethione:2-demethylmenaquinone methyltransferase, encoded by peg_2974.
- H+ + 5-Methyltetrahydropteroyltri-L-glutamate + S-Adenosyl-homocysteine <-> S-Adenosyl-L-methionine + Tetrahydropteroyltri-L-glutamate in the cytosol. Methyltransferase (EC 2.1.1.-), encoded by peg_2000.
- Dethiobiotin + S-Adenosyl-L-methionine + S -> H+ + L-Methionine + BIOT + 5'-Deoxyadenosine in the cytosol. Biotin synthase (EC 2.8.1.6), encoded by peg_1402.
- Menaquinone 8 + NADH + H+ -> Menaquinol 8 + NAD in the cytosol. NADH dehydrogenase (menaquinone-8 & 0 protons) (EC 1.6.5.3), encoded by peg_1891 or peg_2145.
- L-Lactate + Menaquinone 8 -> Menaquinol 8 + Pyruvate in the cytosol. L-Lactate dehydrogenase (menaquinone) (EC 1.1.2.3), encoded by peg_225.
- Menaquinone 8 + S-Dihydroorotate -> Menaquinol 8 + Orotate in the cytosol. dihydroorotic acid (menaquinone-8) (EC 1.3.3.1), encoded by peg_1812.
- H2O + 1-tetradec-7-enoyl-sn-glycerol 3-phosphate <-> tetradecenoate + H+ + Glycerol-3-phosphate in the cytosol. Lysophospholipase L1 (2-acylglycerophosphotidate, n-C14:1) (periplasm) (EC 3.1.1.5), encoded by peg_2934.
- Octadecanoyl-ACP + Glycerol-3-phosphate -> 1-octadecanoyl-sn-glycerol 3-phosphate + ACP in the cytosol. glycerol-3-phosphate acyltransferase (C18:0) (EC 2.3.1.15), encoded by peg_910 or peg_2964 or peg_2259.
- 2-Methylbutyryl-CoA + ACP <-> CoA + 2-methylbutyryl-ACP in the cytosol. 2-methylbutanoyl-CoA:[acyl-carrier-protein] transferase (EC 2.3.1.0), encoded by peg_2257.
- H+ + Malonyl-acyl-carrierprotein- + 2-methylbutyryl-ACP -> 4-methyl-3-oxo-hexanoyl-ACP + ACP + CO2 in the cytosol. 4-methyl-3-oxo-hexanoyl-ACP:malonyl-[acyl-carrier-protein] C-acyltransferase (decarboxylating) (EC 2.3.1.0), encoded by peg_2254 and peg_2258.
- Isovaleryl-CoA + ACP <-> CoA + isovaleryl-ACP in the cytosol. 3-methylbutanoyl-CoA:[acyl-carrier-protein] transferase (EC 2.3.1.0), encoded by peg_2257.
- H+ + Malonyl-acyl-carrierprotein- + isovaleryl-ACP -> ACP + CO2 + 5-methyl-3-oxo-hexanoyl-ACP in the cytosol. 3-methylbutanoyl-ACP:malonyl-[acyl-carrier-protein] C-acyltransferase (decarboxylating) (EC 2.3.1.0), encoded by peg_2254 and peg_2258.
- 14-methyl-hexa-decanoyl-ACP + CoA <-> ACP + fa12coa in the cytosol. 14-methyl-hexa-decanoyl-ACP:[acyl-carrier-protein] transferase (EC 2.3.1.0), encoded by peg_2257.
- fa12coa + 1-anteisoheptadecanoyl-sn-glycerol 3-phosphate -> 1,2-dianteisoheptadecanoyl-sn-glycerol 3-phosphate + CoA in the cytosol. anteisoheptadecanoyl-1-acylglycerol-3-phosphate O-acyltransferase (EC 2.3.1.51), encoded by peg_2682 or peg_2185 or peg_2209.
- CTP + 1,2-dianteisoheptadecanoyl-sn-glycerol 3-phosphate <-> CDP-1,2-dianteisoheptadecanoylglycerol + PPi in the cytosol. anteisoheptadecanoyl-phosphatidate cytidylyltransferase (EC 2.7.7.41), encoded by peg_2460 or peg_2184.
- L-Serine + CDP-1,2-dianteisoheptadecanoylglycerol -> H+ + Dianteisoheptadecanoylphosphatidylserine + CMP in the cytosol. anteisoheptadecanoyl-CDPdiacylglycerol-serine O-phosphatidyltransferase (EC 2.7.8.8), encoded by peg_3196.
- 2 H+ + Dianteisoheptadecanoylphosphatidylserine <-> Dianteisoheptadecanoylphosphatidylethanolamine + CO2 in the cytosol. anteisoheptadecanoyl-phosphatidylserine decarboxylase (EC 4.1.1.65), encoded by peg_3219.
- CDP-1,2-dianteisoheptadecanoylglycerol + Glycerol-3-phosphate <-> Dianteisoheptadecanoylphosphatidylglycerophosphate + CMP in the cytosol. anteisoheptadecanoyl-CDPdiacylglycerol:sn-glycerol-3-phosphate 3-phosphatidyltransferase (EC 2.7.8.5), encoded by peg_1584 or peg_2183.
- Dianteisoheptadecanoylphosphatidylglycerophosphate + H2O -> H+ + Dianteisoheptadecanoylphosphatidylglycerol + Phosphate in the cytosol. anteisoheptadecanoyl-Phosphatidylglycerophosphate phosphohydrolase (EC 3.1.3.27), encoded by INITIAL.
- 2 Dianteisoheptadecanoylphosphatidylglycerol <-> Anteisoheptadecanoylcardiolipin (B. subtilis) + Glycerol in the cytosol. anteisoheptadecanoyl-cardiolipin synthase, encoded by peg_1969.
- 2 Dianteisopentadecanoylphosphatidylglycerol <-> Glycerol + Anteisopentadecanoylcardiolipin (B. subtilis) in the cytosol. anteisopentadecanoyl-cardiolipin synthase, encoded by peg_1969.
- 2 Diisopentadecanoylphosphatidylglycerol <-> Isopentadecanoylcardiolipin (B. subtilis) + Glycerol in the cytosol. isopentadecanoyl-cardiolipin synthase, encoded by peg_1969.
- 2 Phosphatidylglycerol dioctadecanoyl <-> Stearoylcardiolipin (B. subtilis) + Glycerol in the cytosol. stearoyl-cardiolipin synthase, encoded by peg_1969.
- 2 Phosphatidylglycerol ditetradecanoyl <-> Myristoylcardiolipin (B. subtilis) + Glycerol in the cytosol. myristoyl-cardiolipin synthase, encoded by peg_1969.
- 2 Phosphatidylglycerol dihexadecanoyl <-> Glycerol + Palmitoylcardiolipin (B. subtilis) in the cytosol. palmitoyl-cardiolipin synthase, encoded by peg_1969.
- 2 Diisotetradecanoylphosphatidylglycerol <-> Glycerol + Isotetradecanoylcardiolipin (B. subtilis) in the cytosol. isotetradecanoyl-cardiolipin synthase, encoded by peg_1969.
- 2 Diisoheptadecanoylphosphatidylglycerol <-> Glycerol + Isoheptadecanoylcardiolipin (B. subtilis) in the cytosol. isoheptadecanoyl-cardiolipin synthase, encoded by peg_1969.
- ATP + 1,2-Dianteisoheptadecanoyl-sn-glycerol <-> 1,2-dianteisoheptadecanoyl-sn-glycerol 3-phosphate + ADP in the cytosol. anteisoheptadecanoyl-Diacylglycerol kinase (EC 2.7.1.107), encoded by peg_571.
- fa12coa + Glycerol-3-phosphate -> 1-anteisoheptadecanoyl-sn-glycerol 3-phosphate + CoA in the cytosol. anteisoheptadecanoyl-glycerol-3-phosphate O-acyltransferase (EC 2.3.1.15), encoded by peg_910 or peg_2964 or peg_2259.
- CoA + 13-methyl-tetra-decanoyl-ACP <-> fa3coa + ACP in the cytosol. 13-methyl-tetra-decanoyl-ACP:[acyl-carrier-protein] transferase (EC 2.3.1.0), encoded by peg_2257.
- fa3coa + 1-isopentadecanoyl-sn-glycerol 3-phosphate -> 1,2-diisopentadecanoyl-sn-glycerol 3-phosphate + CoA in the cytosol. isopentadecanoyl-1-acylglycerol-3-phosphate O-acyltransferase (EC 2.3.1.51), encoded by peg_2682 or peg_2185 or peg_2209.
- 1,2-diisopentadecanoyl-sn-glycerol 3-phosphate + CTP <-> CDP-1,2-diisopentadecanoylglycerol + PPi in the cytosol. isopentadecanoyl-phosphatidate cytidylyltransferase (EC 2.7.7.41), encoded by peg_2460 or peg_2184.
- CDP-1,2-diisopentadecanoylglycerol + L-Serine -> H+ + Diisopentadecanoylphosphatidylserine + CMP in the cytosol. isopentadecanoyl-CDPdiacylglycerol-serine O-phosphatidyltransferase (EC 2.7.8.8), encoded by peg_3196.
- 2 H+ + Diisopentadecanoylphosphatidylserine <-> Diisopentadecanoylphosphatidylethanolamine + CO2 in the cytosol. isopentadecanoyl-phosphatidylserine decarboxylase (EC 4.1.1.65), encoded by peg_3219.
- CDP-1,2-diisopentadecanoylglycerol + Glycerol-3-phosphate <-> Diisopentadecanoylphosphatidylglycerophosphate + CMP in the cytosol. isopentadecanoyl-CDPdiacylglycerol:sn-glycerol-3-phosphate 3-phosphatidyltransferase (EC 2.7.8.5), encoded by peg_1584 or peg_2183.
- 1,2-Diisopentadecanoyl-sn-glycerol + ATP <-> 1,2-diisopentadecanoyl-sn-glycerol 3-phosphate + ADP in the cytosol. isopentadecanoyl-Diacylglycerol kinase (EC 2.7.1.107), encoded by peg_571.
- fa3coa + Glycerol-3-phosphate -> 1-isopentadecanoyl-sn-glycerol 3-phosphate + CoA in the cytosol. isopentadecanoyl-glycerol-3-phosphate O-acyltransferase (EC 2.3.1.15), encoded by peg_910 or peg_2964 or peg_2259.
- 15-methyl-hexa-decanoyl-ACP + CoA <-> ACP + fa11coa in the cytosol. 15-methyl-hexa-decanoyl-ACP:[acyl-carrier-protein] transferase (EC 2.3.1.0), encoded by peg_2257.
- 1-isoheptadecanoyl-sn-glycerol 3-phosphate + fa11coa -> 1,2-diisoheptadecanoyl-sn-glycerol 3-phosphate + CoA in the cytosol. isoheptadecanoyl-1-acylglycerol-3-phosphate O-acyltransferase (EC 2.3.1.51), encoded by peg_2682 or peg_2185 or peg_2209.
- 1,2-diisoheptadecanoyl-sn-glycerol 3-phosphate + CTP <-> CDP-1,2-diisoheptadecanoylglycerol + PPi in the cytosol. isoheptadecanoyl-phosphatidate cytidylyltransferase (EC 2.7.7.41), encoded by peg_2460 or peg_2184.
- L-Serine + CDP-1,2-diisoheptadecanoylglycerol -> H+ + Diisoheptadecanoylphosphatidylserine + CMP in the cytosol. isoheptadecanoyl-CDPdiacylglycerol-serine O-phosphatidyltransferase (EC 2.7.8.8), encoded by peg_3196.
- 2 H+ + Diisoheptadecanoylphosphatidylserine <-> CO2 + Diisoheptadecanoylphosphatidylethanolamine in the cytosol. isoheptadecanoyl-phosphatidylserine decarboxylase (EC 4.1.1.65), encoded by peg_3219.
- CDP-1,2-diisoheptadecanoylglycerol + Glycerol-3-phosphate <-> Diisoheptadecanoylphosphatidylglycerophosphate + CMP in the cytosol. isoheptadecanoyl-CDPdiacylglycerol:sn-glycerol-3-phosphate 3-phosphatidyltransferase (EC 2.7.8.5), encoded by peg_1584 or peg_2183.
- Diisoheptadecanoylphosphatidylglycerophosphate + H2O -> Diisoheptadecanoylphosphatidylglycerol + H+ + Phosphate in the cytosol. isoheptadecanoyl-Phosphatidylglycerophosphate phosphohydrolase (EC 3.1.3.27), encoded by INITIAL.
- 1,2-Diisoheptadecanoyl-sn-glycerol + ATP <-> 1,2-diisoheptadecanoyl-sn-glycerol 3-phosphate + ADP in the cytosol. isoheptadecanoyl-Diacylglycerol kinase (EC 2.7.1.107), encoded by peg_571.
- Glycerol-3-phosphate + fa11coa -> 1-isoheptadecanoyl-sn-glycerol 3-phosphate + CoA in the cytosol. isoheptadecanoyl-glycerol-3-phosphate O-acyltransferase (EC 2.3.1.15), encoded by peg_910 or peg_2964 or peg_2259.
- 12-methyl-tridecanoyl-ACP + CoA <-> ACP + fa1coa in the cytosol. 12-methyl-tridecanoyl-ACP:[acyl-carrier-protein] transferase (EC 2.3.1.0), encoded by peg_2257.
- fa1coa + 1-isotetradecanoyl-sn-glycerol 3-phosphate -> CoA + 1,2-diisotetradecanoyl-sn-glycerol 3-phosphate in the cytosol. isotetradecanoyl-1-acylglycerol-3-phosphate O-acyltransferase (EC 2.3.1.51), encoded by peg_2682 or peg_2185 or peg_2209.
- CTP + 1,2-diisotetradecanoyl-sn-glycerol 3-phosphate <-> CDP-1,2-diisotetradecanoylglycerol + PPi in the cytosol. isotetradecanoyl-phosphatidate cytidylyltransferase (EC 2.7.7.41), encoded by peg_2460 or peg_2184.
- L-Serine + CDP-1,2-diisotetradecanoylglycerol -> H+ + CMP + Diisotetradecanoylphosphatidylserine in the cytosol. isotetradecanoyl-CDPdiacylglycerol-serine O-phosphatidyltransferase (EC 2.7.8.8), encoded by peg_3196.
- 2 H+ + Diisotetradecanoylphosphatidylserine <-> Diisotetradecanoylphosphatidylethanolamine + CO2 in the cytosol. isotetradecanoyl-phosphatidylserine decarboxylase (EC 4.1.1.65), encoded by peg_3219.
- Glycerol-3-phosphate + CDP-1,2-diisotetradecanoylglycerol <-> Diisotetradecanoylphosphatidylglycerophosphate + CMP in the cytosol. isotetradecanoyl-CDPdiacylglycerol:sn-glycerol-3-phosphate 3-phosphatidyltransferase (EC 2.7.8.5), encoded by peg_1584 or peg_2183.
- 1,2-Diisotetradecanoyl-sn-glycerol + ATP <-> ADP + 1,2-diisotetradecanoyl-sn-glycerol 3-phosphate in the cytosol. isotetradecanoyl-Diacylglycerol kinase (EC 2.7.1.107), encoded by peg_571.
- fa1coa + Glycerol-3-phosphate -> CoA + 1-isotetradecanoyl-sn-glycerol 3-phosphate in the cytosol. isotetradecanoyl-glycerol-3-phosphate O-acyltransferase (EC 2.3.1.15), encoded by peg_910 or peg_2964 or peg_2259.
- CoA + 12-methyl-tetra-decanoyl-ACP <-> ACP + fa4coa in the cytosol. 12-methyl-tetra-decanoyl-ACP:[acyl-carrier-protein] transferase (EC 2.3.1.0), encoded by peg_2257.
- fa4coa + 1-anteisopentadecanoyl-sn-glycerol 3-phosphate -> 1,2-dianteisopentadecanoyl-sn-glycerol 3-phosphate + CoA in the cytosol. anteisopentadecanoyl-1-acylglycerol-3-phosphate O-acyltransferase (EC 2.3.1.51), encoded by peg_2682 or peg_2185 or peg_2209.
- CTP + 1,2-dianteisopentadecanoyl-sn-glycerol 3-phosphate <-> CDP-1,2-dianteisopentadecanoylglycerol + PPi in the cytosol. anteisopentadecanoyl-phosphatidate cytidylyltransferase (EC 2.7.7.41), encoded by peg_2460 or peg_2184.
- L-Serine + CDP-1,2-dianteisopentadecanoylglycerol -> H+ + Dianteisopentadecanoylphosphatidylserine + CMP in the cytosol. anteisopentadecanoyl-CDPdiacylglycerol-serine O-phosphatidyltransferase (EC 2.7.8.8), encoded by peg_3196.
- 2 H+ + Dianteisopentadecanoylphosphatidylserine <-> Dianteisopentadecanoylphosphatidylethanolamine + CO2 in the cytosol. anteisopentadecanoyl-phosphatidylserine decarboxylase (EC 4.1.1.65), encoded by peg_3219.
- CDP-1,2-dianteisopentadecanoylglycerol + Glycerol-3-phosphate <-> Dianteisopentadecanoylphosphatidylglycerophosphate + CMP in the cytosol. anteisopentadecanoyl-CDPdiacylglycerol:sn-glycerol-3-phosphate 3-phosphatidyltransferase (EC 2.7.8.5), encoded by peg_1584 or peg_2183.
- 1,2-Dianteisopentadecanoyl-sn-glycerol + ATP <-> 1,2-dianteisopentadecanoyl-sn-glycerol 3-phosphate + ADP in the cytosol. anteisopentadecanoyl-Diacylglycerol kinase (EC 2.7.1.107), encoded by peg_571.
- fa4coa + Glycerol-3-phosphate -> 1-anteisopentadecanoyl-sn-glycerol 3-phosphate + CoA in the cytosol. anteisopentadecanoyl-glycerol-3-phosphate O-acyltransferase (EC 2.3.1.15), encoded by peg_910 or peg_2964 or peg_2259.
- 14-methyl-pentadecanoyl-ACP + CoA <-> ACP + fa6coa in the cytosol. 14-methyl-pentadecanoyl-ACP:[acyl-carrier-protein] transferase (EC 2.3.1.0), encoded by peg_2257.
- fa6coa + Glycerol-3-phosphate -> 1-isohexadecanoyl-sn-glycerol 3-phosphate + CoA in the cytosol. isohexadecanoyl-glycerol-3-phosphate O-acyltransferase (EC 2.3.1.15), encoded by peg_910 or peg_2964 or peg_2259.
- 1-isohexadecanoyl-sn-glycerol 3-phosphate + fa6coa -> 1,2-diisohexadecanoyl-sn-glycerol 3-phosphate + CoA in the cytosol. isohexadecanoyl-1-acylglycerol-3-phosphate O-acyltransferase (EC 2.3.1.51), encoded by peg_2682 or peg_2185 or peg_2209.
- CTP + 1,2-diisohexadecanoyl-sn-glycerol 3-phosphate <-> CDP-1,2-diisohexadecanoylglycerol + PPi in the cytosol. isohexadecanoyl-phosphatidate cytidylyltransferase (EC 2.7.7.41), encoded by peg_2460 or peg_2184.
- L-Serine + CDP-1,2-diisohexadecanoylglycerol -> Diisohexadecanoylphosphatidylserine + H+ + CMP in the cytosol. isohexadecanoyl-CDPdiacylglycerol-serine O-phosphatidyltransferase (EC 2.7.8.8), encoded by peg_3196.
- Diisohexadecanoylphosphatidylserine + 2 H+ <-> Diisohexadecanoylphosphatidylethanolamine + CO2 in the cytosol. isohexadecanoyl-phosphatidylserine decarboxylase (EC 4.1.1.65), encoded by peg_3219.
- CDP-1,2-diisohexadecanoylglycerol + Glycerol-3-phosphate <-> CMP + Diisohexadecanoylphosphatidylglycerophosphate in the cytosol. isohexadecanoyl-CDPdiacylglycerol:sn-glycerol-3-phosphate 3-phosphatidyltransferase (EC 2.7.8.5), encoded by peg_1584 or peg_2183.
- 1,2-Diisohexadecanoyl-sn-glycerol + ATP <-> 1,2-diisohexadecanoyl-sn-glycerol 3-phosphate + ADP in the cytosol. isohexadecanoyl-Diacylglycerol kinase (EC 2.7.1.107), encoded by peg_571.
- Myristoyl-ACP + CoA <-> ACP + Myristoyl-CoA in the cytosol. tetradecanoyl-ACP:[acyl-carrier-protein] transferase, encoded by peg_2257.
- 1-tetradecanoyl-sn-glycerol 3-phosphate + Myristoyl-CoA -> 1,2-ditetradecanoyl-sn-glycerol 3-phosphate + CoA in the cytosol. myristoyl-1-acylglycerol-3-phosphate O-acyltransferase (EC 2.3.1.51), encoded by peg_2682 or peg_2185 or peg_2209.
- 1,2-Diacyl-sn-glycerol ditetradecanoyl + ATP <-> 1,2-ditetradecanoyl-sn-glycerol 3-phosphate + ADP in the cytosol. diacylglycerol kinase (n-C14:0) (EC 2.7.1.107), encoded by peg_571.
- 1,2-ditetradecanoyl-sn-glycerol 3-phosphate + CTP <-> CDP-1,2-ditetradecanoylglycerol + PPi in the cytosol. CDP-diacylglycerol synthetase (n-C14:0) (EC 2.7.7.41), encoded by peg_2460 or peg_2184.
- L-Serine + CDP-1,2-ditetradecanoylglycerol -> H+ + CMP + phosphatidylserine ditetradecanoyl in the cytosol. Phosphatidylserine syntase (n-C14:0) (EC 2.7.8.8), encoded by peg_3196.
- 2 H+ + phosphatidylserine ditetradecanoyl <-> phosphatidylethanolamine ditetradecanoyl + CO2 in the cytosol. Phosphatidylserine decarboxylase (n-C14:0) (EC 4.1.1.65), encoded by peg_3219.
- Myristoyl-CoA + Glycerol-3-phosphate -> 1-tetradecanoyl-sn-glycerol 3-phosphate + CoA in the cytosol. myristoyl-glycerol-3-phosphate O-acyltransferase (EC 2.3.1.15), encoded by peg_910 or peg_2964 or peg_2259.
- 1-tetradecanoyl-sn-glycerol 3-phosphate + Myristoyl-ACP -> 1,2-ditetradecanoyl-sn-glycerol 3-phosphate + ACP in the cytosol. 1-tetradecanoyl-sn-glycerol 3-phosphate O-acyltransferase (n-C14:0) (EC 2.3.1.51), encoded by peg_2682 or peg_2185 or peg_2209.
- CoA + Octodecanoyl-ACP <-> strcoa + ACP in the cytosol. stearyl-ACP:[acyl-carrier-protein] transferase (EC 2.3.1.3), encoded by peg_2257.
- strcoa + 1-octadecanoyl-sn-glycerol 3-phosphate -> 1,2-dioctadecanoyl-sn-glycerol 3-phosphate + CoA in the cytosol. stearoyl-1-acylglycerol-3-phosphate O-acyltransferase (EC 2.3.1.51), encoded by peg_2682 or peg_2185 or peg_2209.
- 1,2-Diacyl-sn-glycerol dioctadecanoyl + ATP <-> 1,2-dioctadecanoyl-sn-glycerol 3-phosphate + ADP in the cytosol. diacylglycerol kinase (n-C18:0) (EC 2.7.1.107), encoded by peg_571.
- 1,2-dioctadecanoyl-sn-glycerol 3-phosphate + CTP <-> CDP-1,2-dioctadecanoylglycerol + PPi in the cytosol. CDP-diacylglycerol synthetase (n-C18:0) (EC 2.7.7.41), encoded by peg_2460 or peg_2184.
- L-Serine + CDP-1,2-dioctadecanoylglycerol -> H+ + CMP + phosphatidylserine dioctadecanoyl in the cytosol. Phosphatidylserine syntase (n-C18:0) (EC 2.7.8.8), encoded by peg_3196.
- 2 H+ + phosphatidylserine dioctadecanoyl <-> phosphatidylethanolamine dioctadecanoyl + CO2 in the cytosol. Phosphatidylserine decarboxylase (n-C18:0) (EC 4.1.1.65), encoded by peg_3219.
- Isobutyryl-CoA + ACP <-> isobutyryl-ACP + CoA in the cytosol. 2-methylpropionyl-CoA:[acyl-carrier-protein] transferase (EC 2.3.1.0), encoded by peg_2257.
- H+ + isobutyryl-ACP + Malonyl-acyl-carrierprotein- -> ACP + 4-methyl-3-oxo-pentanoyl-ACP + CO2 in the cytosol. 2-methylpropionyl-ACP:malonyl-[acyl-carrier-protein] C-acyltransferase (decarboxylating) (EC 2.3.1.0), encoded by peg_2254 and peg_2258.
- H+ + 4-methyl-3-oxo-pentanoyl-ACP + NADPH <-> NADP + 4-methyl-3-hydroxy-pentanoyl-ACP in the cytosol. 4-methyl-3-oxo-pentanoyl-ACP:NADP+ oxidoreductase (EC 1.1.1.0), encoded by peg_2256.
- 4-methyl-3-hydroxy-pentanoyl-ACP <-> 4-methyl-trans-pent-2-enoyl-ACP + H2O in the cytosol. 4-methyl-3-hydroxy-pentanoyl-ACP hydro-lyase (EC 4.2.1.0), encoded by peg_2454.
- H+ + NADPH + 5-methyl-3-oxo-hexanoyl-ACP <-> NADP + 5-methyl-3-hydroxy-hexanoyl-ACP in the cytosol. 5-methyl-3-oxo-hexanoyl-ACP:NADP+ oxidoreductase (EC 1.1.1.0), encoded by peg_2256.
- 5-methyl-3-hydroxy-hexanoyl-ACP <-> 5-methyl-trans-hex-2-enoyl-ACP + H2O in the cytosol. 5-methyl-3-hydroxy-hexanoyl-ACP hydro-lyase (EC 4.2.1.0), encoded by peg_2454.
- NADH + 5-methyl-trans-hex-2-enoyl-ACP + H+ -> 5-methyl-hexanoyl-ACP + NAD in the cytosol. 5-methyl-trans-hex-2-enoyl-ACP:NAD+ oxidoreductase (A-specific) (EC 1.3.1.0), encoded by GAP.
- 5-methyl-hexanoyl-ACP + H+ + Malonyl-acyl-carrierprotein- -> 7-methyl-3-oxo-octanoyl-ACP + ACP + CO2 in the cytosol. 5-methyl-hexanoyl-ACP:malonyl-[acyl-carrier-protein] C-acyltransferase (decarboxylating) (EC 2.3.1.0), encoded by peg_2254 and peg_2258.
- H+ + 7-methyl-3-oxo-octanoyl-ACP + NADPH <-> 7-methyl-3-hydroxy-octanoyl-ACP + NADP in the cytosol. 7-methyl-3-oxo-octanoyl-ACP:NADP+ oxidoreductase (EC 1.1.1.0), encoded by peg_2256.
- 7-methyl-3-hydroxy-octanoyl-ACP <-> 7-methyl-trans-oct-2-enoyl-ACP + H2O in the cytosol. 7-methyl-3-hydroxy-octanoyl-ACP hydro-lyase (EC 4.2.1.0), encoded by peg_2454.
- 7-methyl-trans-oct-2-enoyl-ACP + H+ + NADPH -> NADP + 7-methyl-octanoyl-ACP in the cytosol. 7-methyl-trans-oct-2-enoyl-ACP:NADP+ oxidoreductase (A-specific) (EC 1.3.1.0), encoded by GAP.
- H+ + Malonyl-acyl-carrierprotein- + 7-methyl-octanoyl-ACP -> ACP + CO2 + 9-methyl-3-oxo-decanoyl-ACP in the cytosol. 7-methyl-octanoyl-ACP:malonyl-[acyl-carrier-protein] C-acyltransferase (decarboxylating) (EC 2.3.1.0), encoded by peg_2254 and peg_2258.
- H+ + NADPH + 9-methyl-3-oxo-decanoyl-ACP <-> 9-methyl-3-hydroxy-decanoyl-ACP + NADP in the cytosol. 9-methyl-3-oxo-decanoyl-ACP:NADP+ oxidoreductase (EC 1.1.1.0), encoded by peg_2256.
- 9-methyl-3-hydroxy-decanoyl-ACP <-> 9-methyl-trans-dec-2-enoyl-ACP + H2O in the cytosol. 9-methyl-3-hydroxy-decanoyl-ACP hydro-lyase (EC 4.2.1.0), encoded by peg_2454.
- H+ + 9-methyl-trans-dec-2-enoyl-ACP + NADPH -> 9-methyl-decanoyl-ACP + NADP in the cytosol. 9-methyl-trans-dec-2-enoyl-ACP:NADP+ oxidoreductase (A-specific) (EC 1.3.1.0), encoded by GAP.
- H+ + 9-methyl-decanoyl-ACP + Malonyl-acyl-carrierprotein- -> 11-methyl-3-oxo-dodecanoyl-ACP + ACP + CO2 in the cytosol. 9-methyl-decanoyl-ACP:malonyl-[acyl-carrier-protein] C-acyltransferase (decarboxylating) (EC 2.3.1.0), encoded by peg_2254 and peg_2258.
- H+ + 11-methyl-3-oxo-dodecanoyl-ACP + NADPH <-> 11-methyl-3-hydroxy-dodecanoyl-ACP + NADP in the cytosol. 11-methyl-3-oxo-dodecanoyl-ACP:NADP+ oxidoreductase (EC 1.1.1.0), encoded by peg_2256.
- 11-methyl-3-hydroxy-dodecanoyl-ACP <-> 11-methyl-trans-dodec-2-enoyl-ACP + H2O in the cytosol. 11-methyl-3-hydroxy-dodecanoyl-ACP hydro-lyase (EC 4.2.1.0), encoded by peg_2454.
- NADH + H+ + 11-methyl-trans-dodec-2-enoyl-ACP -> 11-methyl-dodecanoyl-ACP + NAD in the cytosol. 11-methyl-trans-dodec-2-enoyl-ACP:NAD+ oxidoreductase (A-specific) (EC 1.3.1.0), encoded by GAP.
- H+ + 11-methyl-dodecanoyl-ACP + Malonyl-acyl-carrierprotein- -> ACP + 13-methyl-3-oxo-tetra-decanoyl-ACP + CO2 in the cytosol. 11-methyl-dodecanoyl-ACP:malonyl-[acyl-carrier-protein] C-acyltransferase (decarboxylating) (EC 2.3.1.0), encoded by peg_2254 and peg_2258.
- H+ + 13-methyl-3-oxo-tetra-decanoyl-ACP + NADPH <-> 13-methyl-3-hydroxy-tetra-decanoyl-ACP + NADP in the cytosol. 13-methyl-3-oxo-tetra-decanoyl-ACP:NADP+ oxidoreductase (EC 1.1.1.0), encoded by peg_2256.
- 13-methyl-3-hydroxy-tetra-decanoyl-ACP <-> H2O + 13-methyl-trans-tetra-dec-2-enoyl-ACP in the cytosol. 13-methyl-3-hydroxy-tetra-decanoyl-ACP hydro-lyase (EC 4.2.1.0), encoded by peg_2454.
- H+ + NADPH + 13-methyl-trans-tetra-dec-2-enoyl-ACP -> NADP + 13-methyl-tetra-decanoyl-ACP in the cytosol. 13-methyl-trans-tetra-dec-2-enoyl-ACP:NADP+ oxidoreductase (A-specific) (EC 1.3.1.0), encoded by GAP.
- H+ + Malonyl-acyl-carrierprotein- + 13-methyl-tetra-decanoyl-ACP -> ACP + 15-methyl-3-oxo-hexa-decanoyl-ACP + CO2 in the cytosol. 13-methyl-tetra-decanoyl-ACP:malonyl-[acyl-carrier-protein] C-acyltransferase (decarboxylating) (EC 2.3.1.0), encoded by peg_2254 and peg_2258.
- H+ + 15-methyl-3-oxo-hexa-decanoyl-ACP + NADPH <-> NADP + 15-methyl-3-hydroxy-hexa-decanoyl-ACP in the cytosol. 15-methyl-3-oxo-hexa-decanoyl-ACP:NADP+ oxidoreductase (EC 1.1.1.0), encoded by peg_2256.